AGORA2 Lactobacillus ruminis DSM 20403 NBRC 102161: Glutamate metabolism
Organism: Lactobacillus ruminis DSM 20403 NBRC 102161
4 reactions and 5 genes.
Reactions are grouped by the subsystem they have in other AGORA2 strains.

1. glutamate racemase (GLUR), EC 5.1.1.3
   D-Glutamate ⇌ L-glutamate  (cytoplasm)
   Genes: LRU01S_RS01330

2. Glutamine Synthetase (GLNS), EC 6.3.1.2
   ATP + L-glutamate + Ammonium → ADP + L-glutamine + H+ + phosphate  (cytoplasm)
   Genes: LRU01S_RS04435

3. L-Glutamate:NADP+ oxidoreductase (transaminating) (GLUOX), EC 1.4.1.13
   2 L-glutamate + NADP+ ⇌ 2-Oxoglutarate + L-glutamine + H+ + NADPH  (cytoplasm)
   Genes: LRU01S_RS07755 and LRU01S_RS07760

4. glutamate dehydrogenase (NADP) (GLUDy), EC 1.4.1.4
   L-glutamate + H2O + NADP+ ⇌ 2-Oxoglutarate + H+ + NADPH + Ammonium  (cytoplasm)
   Genes: LRU01S_RS07970